# Nitrogen metabolism - Wolbachia endosymbiont of Folsomia candida
KEGG pathway weo00910
Organism: Wolbachia endosymbiont of Folsomia candida (Prokaryotes > Bacteria > Alphaproteobacteria > Wolbachia)
Projected from a reference pathway through KEGG orthologs, so not all of it need apply to this organism.
Class: Metabolism > Energy metabolism

[Reactions]
Ammonia => L-Glutamine. ATP + L-Glutamate + Ammonia <=> ADP + Orthophosphate + L-Glutamine (R00253, EC 6.3.1.2). Catalysed by glutamine synthetase: ASM33_02345.
L-Glutamate <=> Ammonia. L-Glutamate + NAD+ + H2O <=> 2-Oxoglutarate + Ammonia + NADH + H+ (R00243, EC 1.4.1.2). Catalysed by glutamate dehydrogenase: ASM33_00095.
